HOT1A3_Union_nogap_model_SEED_model (wosnat/HOT1A3-model): Nitrogen metabolism
Organism: an organism or community that the file does not name
7 reactions and 8 genes.
The model file names no subsystems; reactions are grouped by the subsystem or pathway that their identifiers have in BiGG, VMH, KEGG or MetaCyc, so a group may be only a fragment of its pathway.

1. carbonate hydro lyase carbon dioxide forming, EC 4.2.1.1
   H+ + H2CO3 <=> H2O + CO2  (cytosol_0)
   Genes: ACZ81_RS05345

2. Cyanate C-N-lyase, EC 4.2.1.104
   H+ + H2CO3 + Cyanate <=> CO2 + Carbamate  (cytosol_0)
   Genes: ACZ81_RS07385

3. carbamate hydro-lyase, EC 3.5.1.110, 4.2.1.104
   2 H+ + Carbamate => CO2 + NH3  (cytosol_0)
   Genes: ACZ81_RS16605 or ACZ81_RS07385

4. ATP:carbamate phosphotransferase, EC 2.7.2.2
   ATP + Carbamate => ADP + Carbamoylphosphate  (cytosol_0)
   Genes: ACZ81_RS07085 or ACZ81_RS07090

5. Ferrocytochrome:nitrate oxidoreductase, EC 1.9.6.1
   2 H+ + Nitrate + 2 Ferrocytochrome <=> H2O + Nitrite + 2 Ferricytochrome  (cytosol_0)
   Genes: ACZ81_RS03120

6. ammonium-hydroxide:NADP+ oxidoreductase, EC 1.6.6.-, 1.7.1.15, 1.7.1.4
   3 NADH + 5 H+ + Nitrite => 2 H2O + 3 NAD + NH3  (cytosol_0)
   Genes: ACZ81_RS03120 or ACZ81_RS03110 or ACZ81_RS03115

7. Nitrite reductase NADPH, EC 1.7.1.4
   3 NADPH + 5 H+ + Nitrite => 2 H2O + 3 NADP + NH3  (cytosol_0)
   Genes: ACZ81_RS03115 or ACZ81_RS03110